AGORA 1.03 Dorea longicatena DSM 13814: Plant polysaccharide degradation
Organism: Dorea longicatena DSM 13814
11 reactions and 7 genes.

1. arabinotriose arabinosidase
   Arabinotriose + 2 Water -> 3 L-arabinose  (extracellular space)
   Genes: 411462.6.peg.1963

2. Inulin degradation by beta-2->1-fructanase
   29 Water + Chicory inulin, 30 monosaccharide units (29 fru, 1 glc) on average -> 29 D-Fructose + D-glucose  (cytosol)

3. Beta-2-1 fructan degradation, extracellular
   2 Water + Kestose (2 fru, 1 glc inulin-type fructo-oligosaccharide) -> 2 D-Fructose + D-glucose  (extracellular space)

4. Beta-2-1 fructan degradation, extracellular
   4 Water + Kestopentaose (4 fru, 1 glc inulin-type fructo-oligosaccharide) -> 4 D-Fructose + D-glucose  (extracellular space)

5. Beta-2-1 fructan degradation, extracellular
   3 Water + Kestotetraose (3 fru, 1 glc inulin-type fructo-oligosaccharide) -> 3 D-Fructose + D-glucose  (extracellular space)

6. Alpha-galactosidase (EC 3.2.1.22)
   Water + mannotriose (beta-1,4) <-> D-Galactose + Melibiose  (cytosol)
   Genes: 411462.6.peg.1547

7. a-galactosidase (stachyose)
   Water + Stachyose <-> D-Galactose + Raffinose  (cytosol)
   Genes: 411462.6.peg.1547

8. Raffinose galactohydrolase, EC 3.2.1, 3.2.1.22
   Water + Raffinose -> D-Galactose + Sucrose  (cytosol)
   Genes: 411462.6.peg.1547

9. sucrose hydrolyzing enzyme, EC 2.4.1.10, 2.4.1.4, 2.4.1.9
   Water + Sucrose -> D-Fructose + D-glucose  (cytosol)

10. raffinose hydrolyzing enzyme, EC 3.2.1.26
   Water + Raffinose -> D-Fructose + Melibiose  (cytosol)
   Genes: (411462.6.peg.1521 and 411462.6.peg.1563 and 411462.6.peg.2487) or 411462.6.peg.1522 or 411462.6.peg.1655

11. a-galactosidase (melibiose), EC 3.2.1.22
   Water + Melibiose -> D-Galactose + D-glucose  (cytosol)
   Genes: 411462.6.peg.1547

Genes: 411462.6.peg.1963, 411462.6.peg.1547, 411462.6.peg.1521, 411462.6.peg.1563, 411462.6.peg.2487, 411462.6.peg.1522, 411462.6.peg.1655